C4 photosynthetic carbon assimilation cycle, NADP-ME type in Theobroma cacao
Subsystem of Theobroma_cacao_SEED_model (dengxiao01/model_contorl), a genome-scale metabolic model of Theobroma cacao. It holds 6 reactions.
The model file names no subsystems; reactions are grouped by the subsystem or pathway that their identifiers have in BiGG, VMH, KEGG or MetaCyc, so a group may be only a fragment of its pathway.

reaction | equation | compartment | EC | gene rule | PMID
EX_pyr_e | Pyruvate [stroma_0] <=> Pyruvate [cytosol_0] | several | - | unknown gene | -
EX_pyr_e | Pyruvate [mitochondria_0] <=> Pyruvate [cytosol_0] | several | - | unknown gene | -
EX_pyr_e | Pyruvate [peroxisome_0] <=> Pyruvate [cytosol_0] | several | - | unknown gene | -
EX_mal_L_e | L-Malate [stroma_0] <=> L-Malate [cytosol_0] | several | - | unknown gene | -
EX_mal_L_e | L-Malate [mitochondria_0] <=> L-Malate [cytosol_0] | several | - | unknown gene | -
EX_mal_L_e | L-Malate [peroxisome_0] <=> L-Malate [cytosol_0] | several | - | unknown gene | -